One subsystem of EMBL GEMs Pediococcus acidilactici ZPA017, a genome-scale metabolic model of Pediococcus acidilactici ZPA017: 8 reactions and 6 genes.
The model file names no subsystems; reactions are grouped by the subsystem or pathway that their identifiers have in BiGG, VMH, KEGG or MetaCyc, so a group may be only a fragment of its pathway.

1. Acetyl-CoA C-acetyltransferase, EC 2.3.1.9
   2 Acetyl-CoA ⇌ Acetoacetyl-CoA + CoA  (cytosol)
   Genes: WP_070366147.1

2. Acetyl-CoA C-acyltransferase (butanoyl-CoA) (r), EC 2.3.1.9
   Acetyl-CoA + Butanoyl-CoA ⇌ 3-Oxohexanoyl-CoA + CoA  (cytosol)
   Genes: WP_070366147.1

3. Acetyl-CoA carboxylase, EC 6.4.1.2
   Acetyl-CoA + ATP + Bicarbonate → ADP + H+ + Malonyl-CoA + Phosphate  (cytosol)

4. Malonyl-CoA-ACP transacylase, EC 2.3.1.86
   Acyl carrier protein + Malonyl-CoA ⇌ CoA + Malonyl-[acyl-carrier protein]  (cytosol)
   Genes: WP_070366091.1 or (acpP and WP_070366091.1)

5. Beta-ketoacyl-ACP synthase, EC 2.3.1.86
   Acetyl-ACP + H+ + Malonyl-[acyl-carrier protein] → Acyl carrier protein + Acetoacetyl-ACP + CO2  (cytosol)
   Genes: WP_005916684.1 or WP_070366092.1 or WP_070366363.1

6. Acetyl-CoA ACP transacylase, EC 2.3.1.86
   Acyl carrier protein + Acetyl-CoA ⇌ Acetyl-ACP + CoA  (cytosol)
   Genes: WP_005916684.1 or WP_070366092.1 or WP_070366363.1 or (acpP and WP_070366363.1)

7. Beta-ketoacyl-ACP synthase (2), EC 2.3.1.180
   Acetyl-CoA + H+ + Malonyl-[acyl-carrier protein] → Acetoacetyl-ACP + CO2 + CoA  (cytosol)
   Genes: WP_005916684.1 or WP_070366092.1 or WP_070366363.1

8. Malonyl-ACP decarboxylase, EC 4.1.1.87
   H+ + Malonyl-[acyl-carrier protein] → Acetyl-ACP + CO2  (cytosol)
   Genes: WP_005916684.1 or WP_070366092.1 or WP_070366363.1

Subsystem: Membrane Lipid Metabolism